Lactobacillus delbrueckii strain Lacto_22L (Tjmoutinho/Lactobacillus): genome-scale metabolic model of Lactobacillus delbrueckii
File 1584.14.xml in the GitHub repository Tjmoutinho/Lactobacillus.

The model has 904 reactions, 999 metabolites and 428 genes. Metabolites by compartment: cytosol 911, extracellular 88.
The model file names no subsystems; reactions are grouped by the subsystem or pathway that their identifiers have in BiGG, VMH, KEGG or MetaCyc, so a group may be only a fragment of its pathway.

Subsystems (reactions, genes):
- Reactions with no subsystem: 246, 172
- Exchange and demand reactions: 89, 0
- Transport: 88, 57
- Purine metabolism: 39, 31
- Pyrimidine metabolism: 35, 36
- Glycolysis / Gluconeogenesis: 19, 21
- Porphyrin and chlorophyll metabolism: 16, 2
- Cysteine and methionine metabolism: 14, 12
- Glycine, serine and threonine metabolism: 14, 13
- Arginine and proline metabolism: 13, 8
- Galactose metabolism: 13, 11
- Amino sugar and nucleotide sugar metabolism: 13, 13
- Pentose phosphate pathway: 12, 12
- Alanine, aspartate and glutamate metabolism: 11, 10
- Pantothenate and CoA biosynthesis: 10, 5
- Starch and sucrose metabolism: 9, 10
- Glycerophospholipid metabolism: 9, 10
- One carbon pool by folate: 9, 7
- Terpenoid backbone biosynthesis: 9, 8
- Pentose and glucuronate interconversions: 8, 8
- Peptidoglycan biosynthesis: 7, 5
- Lysine biosynthesis: 7, 4
- Vitamin B6 metabolism: 7, 5
- Pyruvate metabolism: 7, 11
- Fructose and mannose metabolism: 7, 7
- Naphthalene degradation: 7, 2
- Ubiquinone and other terpenoid-quinone biosynthesis: 7, 1
- Nicotinate and nicotinamide metabolism: 7, 6
- Streptomycin biosynthesis: 6, 8
- Propanoate metabolism: 6, 6
- Primary bile acid biosynthesis: 6, 3
- Fatty acid elongation: 6, 1
- Anthocyanin biosynthesis: 6, 1
- Tryptophan metabolism: 5, 2
- Histidine metabolism: 5, 6
- Folate biosynthesis: 4, 3
- Atrazine degradation: 4, 3
- Retinol metabolism: 4, 2
- Valine, leucine and isoleucine degradation: 4, 2
- Thiamine metabolism: 4, 4
- Tyrosine metabolism: 4, 4
- Sphingolipid metabolism: 3, 2
- Taurine and hypotaurine metabolism: 3, 3
- Geraniol degradation: 3, 1
- Drug metabolism - cytochrome P450: 3, 1
- Glutathione metabolism: 3, 3
- Glycerolipid metabolism: 3, 4
- Benzoate degradation: 3, 2
- D-Glutamine and D-glutamate metabolism: 3, 3
- Limonene and pinene degradation: 2, 1
- Methane metabolism: 2, 5
- Citrate cycle (TCA cycle): 2, 3
- beta-Alanine metabolism: 2, 2
- Ascorbate and aldarate metabolism: 2, 3
- Phenylalanine metabolism: 2, 2
- Fatty Acid Degradation: 2, 2
- Steroid biosynthesis: 2, 1
- Riboflavin metabolism: 2, 1
- Carbon fixation in photosynthetic organisms: 2, 2
- Ether lipid metabolism: 2, 1
- Polycyclic aromatic hydrocarbon degradation: 2, 1
- Lysine degradation: 2, 1
- Chloroalkane and chloroalkene degradation: 2, 1
- Phenylalanine, tyrosine and tryptophan biosynthesis: 2, 2
- D-Alanine metabolism: 2, 2
- Carotenoid biosynthesis: 2, 3
- Glyoxylate and dicarboxylate metabolism: 2, 2
- Glycosphingolipid biosynthesis - ganglio series: 2, 2
- Drug metabolism - other enzymes: 2, 3
- Fatty acid biosynthesis: 2, 0
- glycine betaine biosynthesis IV (from glycine): 2, 0
- S-adenosyl-L-methionine cycle I: 1, 2
- homospermidine biosynthesis: 1, 1
- (aminomethyl)phosphonate degradation: 1, 1
- Tropane, piperidine and pyridine alkaloid biosynthesis: 1, 1
- Phosphonate and phosphinate metabolism: 1, 1
- pyruvate fermentation to opines: 1, 1
- L-proline biosynthesis II (from arginine): 1, 1
- poly(ribitol phosphate) wall teichoic acid biosynthesis I (B. subtilis): 1, 1
- fructan biosynthesis: 1, 1
- glycerol degradation I: 1, 1
- citrate lyase activation: 1, 1
- Clavulanic acid biosynthesis: 1, 1
- Synthesis and degradation of ketone bodies: 1, 1
- succinoglycan biosynthesis: 1, 3
- Flavone and flavonol biosynthesis: 1, 1
- Butanoate metabolism: 1, 1
- rubber biosynthesis: 1, 1
- Nitrogen metabolism: 1, 1
- sophoraflavanone G biosynthesis: 1, 1
- heterolactic fermentation: 1, 1
- ATP biosynthesis: 1, 5
- Lipopolysaccharide biosynthesis: 1, 1
- superpathway of methylglyoxal degradation: 1, 4
- dibenzothiophene desulfurization: 1, 1
- lactose degradation II: 1, 1
- Cyanoamino acid metabolism: 1, 1
- Metabolism of xenobiotics by cytochrome P450: 1, 1
- L-methionine salvage from L-homocysteine: 1, 1
- vicianin bioactivation: 1, 1
- L-lysine biosynthesis V: 1, 1
- Sesquiterpenoid and triterpenoid biosynthesis: 1, 1
- C5-Branched dibasic acid metabolism: 1, 1
- sedoheptulose bisphosphate bypass: 1, 4
- pentose phosphate pathway (oxidative branch) I: 1, 1
- 2'-deoxymugineic acid phytosiderophore biosynthesis: 1, 1
- superpathway of pentose and pentitol degradation: 1, 1
- L-leucine degradation I: 1, 0
- L-isoleucine degradation I: 1, 0
- enterobacterial common antigen biosynthesis: 1, 0
- superpathway of chorismate metabolism: 1, 0

Biomass reaction GramPositiveBiomass auto biomass: 41.2914 ATP + 0.00793966 NAD + 0.00793966 NADP + 0.00793966 CoA + 0.00793966 FAD + 0.00793966 Pyridoxal phosphate + 0.00793966 S-Adenosyl-L-methionine + 0.261005 L-Glutamate + 0.00793966 Heme + 0.00793966 Mn2+ + 0.409331 Glycine + 0.00793966 Zn2+ + 0.267561 L-Alanine + 0.0424026 GTP + 0.323695 L-Lysine + 0.148326 L-Aspartate + 0.00793966 GSH + 0.00793966 Sulfate + 0.193398 L-Arginine + 0.0261242 CTP + 0.261005 L-Glutamine + 0.216753 L-Serine + 0.00793966 TPP + 0.00793966 Cu2+ + 0.113498 L-Methionine + 0.0282247 UTP + 0.00793966 Ca2+ + 0.0544956 L-Tryptophan + 0.176189 L-Phenylalanine + 41.257 H+ + 0.11104 L-Tyrosine + 0.056954 L-Cysteine + 0.00793966 Tetrahydrofolate + 0.00793966 Cl- + 0.34746 L-Leucine + 0.0131463 dATP + 0.00793966 Putrescine + 0.0819482 L-Histidine + 0.161028 L-Proline + 0.148326 L-Asparagine + 0.00793966 Co2+ + 0.307716 L-Valine + 0.186842 L-Threonine + 0.00793966 Calomide + 0.00793966 10-Formyltetrahydrofolate + 0.00793966 K+ + 0.00793966 Riboflavin + 0.0137268 dGTP + 0.00793966 Mg + 0.00793966 Spermidine + 0.270429 L-Isoleucine + 0.00793966 5-Methyltetrahydrofolate + 0.0137268 dCTP + 0.0131463 TTP + 0.00793966 Siroheme + 0.00180606 Bactoprenyl diphosphate + 0.00793966 Fe2+ + 0.00793966 fe3 + 0.00180606 tcam + 0.00793966 ACP + 0.00793966 2-Demethylmenaquinone 8 + 0.00793966 Menaquinone 8 + 0.00858713 phosphatidylethanolamine dioctadecanoyl + 0.00858713 Phosphatidylglycerol dioctadecanoyl + 0.00793966 Ubiquinone-8 + 0.00180606 Peptidoglycan polymer (n subunits) + 0.00180606 glycerol teichoic acid (n=45), linked, unsubstituted + 0.00180606 glycerol teichoic acid (n=45), linked, D-ala substituted + 0.00180606 glycerol teichoic acid (n=45), linked, glucose substituted + 0.00858713 Diisoheptadecanoylphosphatidylethanolamine + 0.00858713 Dianteisoheptadecanoylphosphatidylethanolamine + 0.00858713 Diisoheptadecanoylphosphatidylglycerol + 0.00858713 Dianteisoheptadecanoylphosphatidylglycerol + 0.00180606 Stearoyllipoteichoic acid (n=24), linked, unsubstituted + 0.00180606 Isoheptadecanoyllipoteichoic acid (n=24), linked, unsubstituted + 0.00180606 Anteisoheptadecanoyllipoteichoic acid (n=24), linked, unsubstituted + 0.00180606 Stearoyllipoteichoic acid (n=24), linked, glucose substituted + 0.00180606 Isoheptadecanoyllipoteichoic acid (n=24), linked, glucose substituted + 0.00180606 Anteisoheptadecanoyllipoteichoic acid (n=24), linked, glucose substituted + 0.00180606 Stearoyllipoteichoic acid (n=24), linked, N-acetyl-D-glucosamine + 0.00180606 Isoheptadecanoyllipoteichoic acid (n=24), linked, N-acetyl-D-glucosamine + 0.00180606 Anteisoheptadecanoyllipoteichoic acid (n=24), linked, N-acetyl-D-glucosamine + 0.00180606 Stearoyllipoteichoic acid (n=24), linked, D-alanine substituted + 0.00180606 Isoheptadecanoyllipoteichoic acid (n=24), linked, D-alanine substituted + 0.00180606 Anteisoheptadecanoyllipoteichoic acid (n=24), linked, D-alanine substituted + 0.00858713 Stearoylcardiolipin (B. subtilis) + 0.00858713 Isoheptadecanoylcardiolipin (B. subtilis) + 0.00858713 Anteisoheptadecanoylcardiolipin (B. subtilis) + Protein biosynthesis + DNA replication + RNA transcription => 45.354 H2O + 41.257 ADP + 41.2491 Phosphate + 0.184892 PPi + 0.00793966 Dimethylbenzimidazole + 0.00793966 Cobinamide + Biomass + 0.00793966 apo-ACP + 0.00722423 Peptidoglycan polymer (n-1 subunits)